Cardiolipin Biosynthesis CL(i-12:0/i-14:0/18:0/21:0) (SMP0560344)

Organism: Bos taurus
Category: Metabolite Pathway / Metabolic
Propagated by homology from SMP0389969

Description
Cardiolipin (CL) is an important component of the inner mitochondrial membrane where it constitutes about 20% of the total lipid composition. It is essential for the optimal function of numerous enzymes that are involved in mitochondrial energy metabolism (Wikipedia). Cardiolipin biosynthesis occurs mainly in the mitochondria, but there also exists an alternative synthesis route for CDP-diacylglycerol that takes place in the endoplasmic reticulum. This second route may supplement this pathway. All membrane-localized enzymes are coloured dark green in the image. First, dihydroxyacetone phosphate (or glycerone phosphate) from glycolysis is used by the cytosolic enzyme glycerol-3-phosphate dehydrogenase [NAD(+)] to synthesize sn-glycerol 3-phosphate. Second, the mitochondrial outer membrane enzyme glycerol-3-phosphate acyltransferase esterifies an acyl-group to the sn-1 position of sn-glycerol 3-phosphate to form 1-acyl-sn-glycerol 3-phosphate (lysophosphatidic acid or LPA). Third, the enzyme 1-acyl-sn-glycerol-3-phosphate acyltransferase converts LPA into phosphatidic acid (PA or 1,2-diacyl-sn-glycerol 3-phosphate) by esterifying an acyl-group to the sn-2 position of the glycerol backbone. PA is then transferred to the inner mitochondrial membrane to continue cardiolipin synthesis. Fourth, magnesium-dependent phosphatidate cytidylyltransferase catalyzes the conversion of PA into CDP-diacylglycerol. Fifth, CDP-diacylglycerol--glycerol-3-phosphate 3-phosphatidyltransferase synthesizes phosphatidylglycerophosphate (PGP). Sixth, phosphatidylglycerophosphatase and protein-tyrosine phosphatase dephosphorylates PGP to form phosphatidylglycerol (PG). Last, cardiolipin synthase catalyzes the synthesis of cardiolipin by transferring a phosphatidyl group from a second CDP-diacylglycerol to PG. It requires a divalent metal cation cofactor.

Reactions among these elements
1. Dihydroxyacetone phosphate + NADH => Glycerol 3-phosphate + NAD; catalyst: Glycerol-3-phosphate dehydrogenase [NAD(+)], cytoplasmic (GPD1)
2. Isododecanoyl-CoA + Glycerol 3-phosphate => Coenzyme A + LysoPA(i-12:0/0:0); catalyst: Glycerol-3-phosphate acyltransferase
3. LysoPA(i-12:0/0:0) + Isotetradecanoyl-CoA => PA(i-12:0/i-14:0) + Coenzyme A; catalyst: 1-Acyl-sn-glycerol-3-phosphate acyltransferase epsilon
4. Cytidine triphosphate + PA(i-12:0/i-14:0) => Pyrophosphate + CDP-DG(i-12:0/i-14:0); catalyst: Phosphatidate cytidylyltransferase 2
5. CDP-DG(i-12:0/i-14:0) + Glycerol 3-phosphate => PGP(i-12:0/i-14:0) + Cytidine monophosphate; catalyst: CDP-diacylglycerol--glycerol-3-phosphate 3-phosphatidyltransferase, mitochondrial

Proteins
Glycerol-3-phosphate dehydrogenase [NAD(+)], cytoplasmic (GPD1, Q5EA88); Glycerol-3-phosphate dehydrogenase [NAD(+)], cytoplasmic (GPD1, Q2HJE6); Phosphatidate cytidylyltransferase 2 (CDS2, A0JNC1); CDP-diacylglycerol--glycerol-3-phosphate 3-phosphatidyltransferase, mitochondrial (PGS1, Q2KJ28); Glycerol-3-phosphate acyltransferase; 1-Acyl-sn-glycerol-3-phosphate acyltransferase epsilon; Phosphatidylglycerophosphatase and protein-tyrosine phosphatase 1; Cardiolipin synthase

Genes in the diagram
GPAM, AGPAT4, PTPMT1, CRLS1

Metabolites
CDP-DG(i-12:0/i-14:0); Coenzyme A; Cytidine monophosphate; Cytidine triphosphate; Dihydroxyacetone phosphate; Glycerol 3-phosphate; Hydrogen Ion; Isododecanoyl-CoA; Isotetradecanoyl-CoA; LysoPA(i-12:0/0:0); NAD; NADH; PA(i-12:0/i-14:0); PG(16:0/16:0); PGP(i-12:0/i-14:0); Phosphate; Pyrophosphate; Water

References
PMID 16305752, PMID 16276094, PMID 19393038